A KEGG organism pathway
Organism: Streptococcus pyogenes MGAS315 (serotype M3) (Prokaryotes > Bacteria > Bacilli > Streptococcus)
Derived from the reference map by orthology, which does not show that the pathway is active here.

## Reactions
L-Aspartate => L-Asparagine. ATP + L-Aspartate + Ammonia <=> AMP + Diphosphate + L-Asparagine (R00483, EC 6.3.1.1). Catalysed by aspartate--ammonia ligase: asnA (SpyM3_1190).
L-Asparagine => L-Aspartate. L-Asparagine + H2O <=> L-Aspartate + Ammonia (R00485, EC 3.5.1.1). Catalysed by L-asparaginase: asnB (SpyM3_1548).
Dhurrin => (S)-4-Hydroxymandelonitrile. Dhurrin + H2O <=> (S)-4-Hydroxymandelonitrile + beta-D-Glucose (R10035, EC 3.2.1.21). Catalysed by beta-glucosidase: SpyM3_1293.
Glycine <=> L-Serine. 5,10-Methylenetetrahydrofolate + Glycine + H2O <=> Tetrahydrofolate + L-Serine (R00945, EC 2.1.2.1). Catalysed by glycine hydroxymethyltransferase: SpyM3_0803.
Prunasin => Mandelonitrile. Prunasin + H2O <=> Mandelonitrile + D-Glucose (R02558, EC 3.2.1.21). Catalysed by beta-glucosidase: SpyM3_1293.
Amygdalin => Prunasin. Prunasin + D-Glucose <=> Amygdalin + H2O (R02985, EC 3.2.1.21). Catalysed by beta-glucosidase: SpyM3_1293.
Lotaustralin => (2R)-2-Hydroxy-2-methylbutanenitrile. Lotaustralin + H2O <=> (2R)-2-Hydroxy-2-methylbutanenitrile + beta-D-Glucose (R10039, EC 3.2.1.21). Catalysed by beta-glucosidase: SpyM3_1293.
Linamarin => Acetone cyanohydrin. Linamarin + H2O <=> Acetone cyanohydrin + beta-D-Glucose (R10040, EC 3.2.1.21). Catalysed by beta-glucosidase: SpyM3_1293.

The pathway described above: Cyanoamino acid metabolism - Streptococcus pyogenes MGAS315 (serotype M3)
KEGG pathway spg00460
Class: Metabolism > Metabolism of other amino acids
